A KEGG organism pathway
Organism: Cellulomonas chengniuliangii (Prokaryotes > Bacteria > Actinomycetota > Cellulomonas) (part 2 of 2)
Genes are placed on KEGG's reference pathway by orthology. The organism may not use every step.

Further reactions:
Acetate <=> Acetyl-CoA. ATP + Acetate + CoA <=> AMP + Diphosphate + Acetyl-CoA (R00235, EC 6.2.1.1). Catalysed by acetyl-CoA synthetase: acs (NP064_10735), acs (NP064_14465).
Propanoyl-CoA + Acetyl-CoA <=> 2-Methylacetoacetyl-CoA. Propanoyl-CoA + Acetyl-CoA <=> CoA + 2-Methylacetoacetyl-CoA (R00927, EC 2.3.1.16). Catalysed by acetyl-CoA acyltransferase: NP064_08635.
cis-beta-D-Glucosyl-2-hydroxycinnamate <=> cis-2-Hydroxycinnamate. cis-beta-D-Glucosyl-2-hydroxycinnamate + H2O <=> cis-2-Hydroxycinnamate + D-Glucose (R04998, EC 3.2.1.21). Catalysed by beta-glucosidase: NP064_00935, NP064_03895, NP064_04880, NP064_16210; beta-glucosidase: NP064_04915.
Malonyl-CoA <=> Dodecanoyl-[acyl-carrier protein]. Malonyl-CoA + Acetyl-CoA <=> Dodecanoyl-[acyl-carrier protein] (R11671). Catalysed by 3-oxoacyl-[acyl-carrier protein] reductase: NP064_01335, NP064_02255, fabG (NP064_05070), NP064_10020, NP064_11245; [acyl-carrier-protein] S-malonyltransferase: NP064_06175.
L-Aspartate <=> Oxaloacetate. L-Aspartate + 2-Oxoglutarate <=> Oxaloacetate + L-Glutamate (R00355, EC 2.6.1.1). Catalysed by aspartate aminotransferase: NP064_13760.
Phosphoenolpyruvate + Glycerone <=> Pyruvate + Glycerone phosphate (R01012, EC 2.7.1.121). Catalysed by phosphoenolpyruvate---glycerone phosphotransferase subunit DhaK: dhaK (NP064_10475), dhaK (NP064_12830).
Pyruvate <=> Phosphoenolpyruvate. ATP + Pyruvate <=> ADP + Phosphoenolpyruvate (R00200, EC 2.7.1.40). Catalysed by pyruvate kinase: pyk (NP064_06790).
Pyruvate <=> Acetyl-CoA. Pyruvate + CoA + NAD+ <=> Acetyl-CoA + CO2 + NADH + H+ (R00209, EC 1.2.1.104). Catalysed by pyruvate dehydrogenase E1 component: aceE (NP064_06190); dihydrolipoyl dehydrogenase: lpdA; pyruvate dehydrogenase E2 component (dihydrolipoyllysine-residue acetyltransferase): sucB (NP064_06540).
Oxaloacetate <=> Phosphoenolpyruvate. GTP + Oxaloacetate <=> GDP + Phosphoenolpyruvate + CO2 (R00431, EC 4.1.1.32). Catalysed by phosphoenolpyruvate carboxykinase (GTP): NP064_01100.
Oxaloacetate <=> Phosphoenolpyruvate. ITP + Oxaloacetate <=> IDP + Phosphoenolpyruvate + CO2 (R00726, EC 4.1.1.32). Catalysed by phosphoenolpyruvate carboxykinase (GTP): NP064_01100.
L-Tyrosine <=> 3-(4-Hydroxyphenyl)pyruvate. L-Tyrosine + 2-Oxoglutarate <=> 3-(4-Hydroxyphenyl)pyruvate + L-Glutamate (R00734, EC 2.6.1.1, 2.6.1.9). Catalysed by aspartate aminotransferase: NP064_13760; histidinol-phosphate aminotransferase: NP064_09690, hisC.
Isopentenyl diphosphate + Geranyl diphosphate <=> 2-cis,6-trans-Farnesyl diphosphate. Geranyl diphosphate + Isopentenyl diphosphate <=> 2-cis,6-trans-Farnesyl diphosphate + Diphosphate (R08528, EC 2.5.1.68). Catalysed by short-chain Z-isoprenyl diphosphate synthase: NP064_04235.
Dimethylallyl diphosphate <=> tRNA containing 6-isopentenyladenosine. Dimethylallyl diphosphate + tRNA adenine <=> Diphosphate + tRNA containing 6-isopentenyladenosine (R01122, EC 2.5.1.75). Catalysed by tRNA dimethylallyltransferase: miaA (NP064_09965).
Dimethylallyl diphosphate <=> 1-Hydroxy-2-methyl-2-butenyl 4-diphosphate. Dimethylallyl diphosphate + 2 Oxidized ferredoxin + H2O <=> 1-Hydroxy-2-methyl-2-butenyl 4-diphosphate + 2 Reduced ferredoxin + 2 H+ (R08210, EC 1.17.7.4). Catalysed by 4-hydroxy-3-methylbut-2-en-1-yl diphosphate reductase: NP064_04315.
Menaquinone <=> Menaquinol. Menaquinone + H+ + NADH <=> Menaquinol + NAD+ (R02964, EC 1.6.5.2). Catalysed by NAD(P)H dehydrogenase (quinone): NP064_00255.
Phylloquinol <=> Phylloquinone. Phylloquinone + NADH + H+ <=> Phylloquinol + NAD+ (R03816, EC 1.6.5.2). Catalysed by NAD(P)H dehydrogenase (quinone): NP064_00255.
2-Oxoglutarate <=> Succinyl-CoA. 2-Oxoglutarate + CoA + NAD+ <=> Succinyl-CoA + CO2 + NADH + H+ (R08549, EC 1.2.1.105). Catalysed by dihydrolipoyl dehydrogenase: lpdA; multifunctional 2-oxoglutarate metabolism enzyme: NP064_11640.
L-Glutamate <=> 2-Oxoglutarate. 2 L-Glutamate + NADP+ <=> L-Glutamine + 2-Oxoglutarate + NADPH + H+ (R00114, EC 1.4.1.13). Catalysed by glutamate synthase (NADPH) large chain: gltB (NP064_06780); glutamate synthase (NADPH) small chain: NP064_06785.
L-Glutamate <=> L-Glutamyl 5-phosphate. ATP + L-Glutamate <=> ADP + L-Glutamyl 5-phosphate (R00239, EC 2.7.2.11). Catalysed by glutamate 5-kinase: proB (NP064_05610).
L-Glutamate <=> N-Acetyl-L-glutamate. Acetyl-CoA + L-Glutamate <=> CoA + N-Acetyl-L-glutamate (R00259, EC 2.3.1.1). Catalysed by amino-acid N-acetyltransferase: NP064_02310; glutamate N-acetyltransferase / amino-acid N-acetyltransferase: argJ (NP064_09575), argJ (NP064_14545); N-acetylglutamate synthase: NP064_05190.
N-Acetyl-L-glutamate <=> N-Acetyl-L-glutamate 5-phosphate. ATP + N-Acetyl-L-glutamate <=> ADP + N-Acetyl-L-glutamate 5-phosphate (R02649, EC 2.7.2.8). Catalysed by acetylglutamate kinase: argB (NP064_09570).
Uroporphyrinogen I <=> Coproporphyrinogen I. Uroporphyrinogen I <=> Coproporphyrinogen I + 4 CO2 (R04972, EC 4.1.1.37). Catalysed by uroporphyrinogen decarboxylase: hemE.
Coproporphyrinogen III <=> Coproporphyrin III. Coproporphyrinogen III + 3 Oxygen <=> Coproporphyrin III + 3 Hydrogen peroxide (R04178, EC 1.3.3.15). Catalysed by protoporphyrinogen/coproporphyrinogen III oxidase: NP064_15815.
Heme <=> Heme O. Heme + H2O + trans,trans-Farnesyl diphosphate <=> Heme O + Diphosphate (R07411, EC 2.5.1.141). Catalysed by heme o synthase: NP064_07205.
Heme O <=> Heme A. Heme O + H2O + 2 Acceptor <=> Heme A + 2 Reduced acceptor (R07412, EC 1.17.99.9). Catalysed by heme a synthase: NP064_09445.
Heme <=> Biliverdin. Heme + 6 Reduced ferredoxin + 3 Oxygen + 6 H+ <=> Biliverdin + Fe2+ + CO + 6 Oxidized ferredoxin + 3 H2O (R11579, EC 1.14.15.20). Catalysed by heme oxygenase (biliverdin-producing, ferredoxin): NP064_15645.
3-Phospho-D-glycerate <=> 3-Phospho-D-glyceroyl phosphate. ATP + 3-Phospho-D-glycerate <=> ADP + 3-Phospho-D-glyceroyl phosphate (R01512, EC 2.7.2.3). Catalysed by phosphoglycerate kinase: NP064_07150.
3-Phospho-D-glycerate <=> 3-Phosphonooxypyruvate. 3-Phospho-D-glycerate + NAD+ <=> 3-Phosphonooxypyruvate + NADH + H+ (R01513, EC 1.1.1.95). Catalysed by D-3-phosphoglycerate dehydrogenase / 2-oxoglutarate reductase: NP064_02230, serA (NP064_09895).
L-Serine <=> Pyruvate. L-Serine <=> Pyruvate + Ammonia (R00220, EC 4.3.1.19). Catalysed by threonine dehydratase: ilvA (NP064_04200).
L-Serine <=> O-Phospho-L-serine. O-Phospho-L-serine + H2O <=> L-Serine + Orthophosphate (R00582, EC 3.1.3.3). Catalysed by phosphoserine phosphatase: serB (NP064_09325).
O-Phospho-L-serine <=> 3-Phosphonooxypyruvate. O-Phospho-L-serine + 2-Oxoglutarate <=> 3-Phosphonooxypyruvate + L-Glutamate (R04173, EC 2.6.1.52). Catalysed by phosphoserine aminotransferase: serC (NP064_03455).
L-Serine <=> L-Cysteine. L-Serine + Hydrogen sulfide <=> L-Cysteine + H2O (R00891, EC 4.2.1.22). Catalysed by cystathionine beta-synthase: NP064_04155.
L-Serine <=> L-Cystathionine. L-Serine + L-Homocysteine <=> L-Cystathionine + H2O (R01290, EC 4.2.1.22). Catalysed by cystathionine beta-synthase: NP064_04155.
2-(2'-Methylthio)ethylmalic acid <=> 3-(2'-Methylthio)ethylmalic acid (R08620, EC 4.2.1.170). Catalysed by 3-isopropylmalate/(R)-2-methylmalate dehydratase large subunit: leuC.
2-Oxo-5-methylthiopentanoic acid <=> Homomethionine. 2-Oxo-5-methylthiopentanoic acid + L-Amino acid <=> Homomethionine + 2-Oxo acid (R08622, EC 2.6.1.-). Catalysed by branched-chain amino acid aminotransferase: NP064_05300, NP064_07660.
L-Homocysteine <=> L-Methionine. 5-Methyltetrahydropteroyltri-L-glutamate + L-Homocysteine <=> Tetrahydropteroyltri-L-glutamate + L-Methionine (R04405, EC 2.1.1.14). Catalysed by 5-methyltetrahydropteroyltriglutamate--homocysteine methyltransferase: metE (NP064_00345), NP064_02470.
D-Glycerate <=> 2-Phospho-D-glycerate. D-Glycerate + ATP <=> 2-Phospho-D-glycerate + ADP (R08572, EC 2.7.1.165). Catalysed by glycerate 2-kinase: NP064_09065.
2-Phospho-D-glycerate <=> Phosphoenolpyruvate. 2-Phospho-D-glycerate <=> Phosphoenolpyruvate + H2O (R00658, EC 4.2.1.11). Catalysed by enolase 1/2/3: eno (NP064_04080).
2-Phospho-D-glycerate <=> 3-Phospho-D-glycerate (R01518, EC 5.4.2.11). Catalysed by 2,3-bisphosphoglycerate-dependent phosphoglycerate mutase: NP064_02795.
Ammonia <=> L-Glutamine. L-Glutamine + H2O <=> L-Glutamate + Ammonia (R00256, EC 3.5.1.2, 6.3.5.5). Catalysed by glutaminase: glsA (NP064_13150); carbamoyl-phosphate synthase large subunit: carB; carbamoyl-phosphate synthase small subunit: carA; phosphoribosylformylglycinamidine synthase subunit PurQ / glutaminase: purQ (NP064_01175).
L-Proline <=> (S)-1-Pyrroline-5-carboxylate. L-Proline + NAD+ <=> (S)-1-Pyrroline-5-carboxylate + NADH + H+ (R01248, EC 1.5.1.2). Catalysed by pyrroline-5-carboxylate reductase: proC (NP064_14325).
L-Proline <=> (S)-1-Pyrroline-5-carboxylate. L-Proline + NADP+ <=> (S)-1-Pyrroline-5-carboxylate + NADPH + H+ (R01251, EC 1.5.1.2). Catalysed by pyrroline-5-carboxylate reductase: proC.
L-Proline <=> (S)-1-Pyrroline-5-carboxylate. L-Proline + Quinone <=> (S)-1-Pyrroline-5-carboxylate + Hydroquinone (R01253, EC 1.5.5.2). Catalysed by RHH-type transcriptional regulator, proline utilization regulon repressor / proline dehydrogenase / delta 1-pyrroline-5-carboxylate dehydrogenase: NP064_12270.
ATP + Glycerol <=> ADP + sn-Glycerol 3-phosphate (R00847, EC 2.7.1.30). Catalysed by glycerol kinase: glpK (NP064_02295).
Links sn-Glycerol 3-phosphate and Glycerol. sn-Glycerol 3-phosphate + H2O <=> Glycerol + Orthophosphate (R00841, EC 3.1.3.21). Catalysed by glycerol-1-phosphatase: NP064_09505.
Links Glycerol and Glycerone. Glycerol + NAD+ <=> Glycerone + NADH + H+ (R01034, EC 1.1.1.6). Catalysed by glycerol dehydrogenase: NP064_02395.
Phosphatidate <=> CDP-diacylglycerol. CTP + Phosphatidate <=> Diphosphate + CDP-diacylglycerol (R01799, EC 2.7.7.41). Catalysed by phosphatidate cytidylyltransferase: NP064_10305.
Phosphatidate <=> 1-Acyl-sn-glycerol 3-phosphate. Phosphatidate + CoA <=> 1-Acyl-sn-glycerol 3-phosphate + Acyl-CoA (R02241, EC 2.3.1.51). Catalysed by 1-acyl-sn-glycerol-3-phosphate acyltransferase: NP064_07245, NP064_08865.
1,2-Diacyl-sn-glycerol <=> Phosphatidate. ATP + 1,2-Diacyl-sn-glycerol <=> ADP + Phosphatidate (R02240, EC 2.7.1.107). Catalysed by diacylglycerol kinase (ATP): NP064_08160.
Links Triacylglycerol and 1,2-Diacyl-sn-glycerol. Triacylglycerol + CoA <=> 1,2-Diacyl-sn-glycerol + Acyl-CoA (R02251, EC 2.3.1.20). Catalysed by wax synthase / diacylglycerol O-acyltransferase: NP064_01925.
ADP <=> ATP. ATP + NDP <=> ADP + Nucleoside triphosphate (R00331, EC 2.7.4.6). Catalysed by nucleoside-diphosphate kinase: ndk (NP064_10445).
L-Ornithine <=> L-Glutamate 5-semialdehyde. L-Ornithine + 2-Oxoglutarate <=> L-Glutamate 5-semialdehyde + L-Glutamate (R00667, EC 2.6.1.13). Catalysed by ornithine--oxo-acid transaminase: rocD (NP064_03490).
L-Glutamate 5-semialdehyde <=> L-Glutamyl 5-phosphate. L-Glutamate 5-semialdehyde + Orthophosphate + NADP+ <=> L-Glutamyl 5-phosphate + NADPH + H+ (R03313, EC 1.2.1.41). Catalysed by glutamate-5-semialdehyde dehydrogenase: NP064_05625.
N-Acetyl-L-glutamate 5-semialdehyde <=> N-Acetyl-L-glutamate 5-phosphate. N-Acetyl-L-glutamate 5-semialdehyde + Orthophosphate + NADP+ <=> N-Acetyl-L-glutamate 5-phosphate + NADPH + H+ (R03443, EC 1.2.1.38). Catalysed by N-acetyl-gamma-glutamyl-phosphate reductase: argC (NP064_09580).
sn-Glycerol 3-phosphate <=> Glycerone phosphate. sn-Glycerol 3-phosphate + NAD+ <=> Glycerone phosphate + NADH + H+ (R00842, EC 1.1.1.94). Catalysed by glycerol-3-phosphate dehydrogenase (NAD(P)+): NP064_05470.
sn-Glycerol 3-phosphate <=> Glycerone phosphate. sn-Glycerol 3-phosphate + NADP+ <=> Glycerone phosphate + NADPH + H+ (R00844, EC 1.1.1.94). Catalysed by glycerol-3-phosphate dehydrogenase (NAD(P)+): NP064_05470.
sn-Glycerol 3-phosphate <=> Glycerone phosphate. sn-Glycerol 3-phosphate + FAD <=> Glycerone phosphate + FADH2 (R00848, EC 1.1.5.3). Catalysed by glycerol-3-phosphate dehydrogenase: NP064_02305.
D-Ribulose 5-phosphate <=> D-Xylulose 5-phosphate (R01529, EC 5.1.3.1). Catalysed by ribulose-phosphate 3-epimerase: rpe (NP064_08090).
2-Polyprenyl-6-methoxy-1,4-benzoquinone <=> 2-Polyprenyl-3-methyl-6-methoxy-1,4-benzoquinone. 2-Polyprenyl-6-methoxy-1,4-benzoquinone + S-Adenosyl-L-methionine <=> 2-Polyprenyl-3-methyl-6-methoxy-1,4-benzoquinone + S-Adenosyl-L-homocysteine (R08774). Catalysed by demethylmenaquinone methyltransferase / 2-methoxy-6-polyprenyl-1,4-benzoquinol methylase: NP064_14055.
D-Fructose 6-phosphate <=> D-Fructose 1,6-bisphosphate. ATP + D-Fructose 6-phosphate <=> ADP + D-Fructose 1,6-bisphosphate (R00756, EC 2.7.1.11). Catalysed by ATP-dependent phosphofructokinase / diphosphate-dependent phosphofructokinase: NP064_07050.
D-Fructose 1,6-bisphosphate <=> Glycerone phosphate + D-Glyceraldehyde 3-phosphate (R01068, EC 4.1.2.13). Catalysed by fructose-bisphosphate aldolase, class II: fbaA (NP064_00995).
D-Glyceraldehyde 3-phosphate <=> Glycerone phosphate (R01015, EC 5.3.1.1). Catalysed by triosephosphate isomerase (TIM): tpiA (NP064_07155).
D-Glyceraldehyde 3-phosphate <=> 3-Phospho-D-glyceroyl phosphate. D-Glyceraldehyde 3-phosphate + Orthophosphate + NAD+ <=> 3-Phospho-D-glyceroyl phosphate + NADH + H+ (R01061, EC 1.2.1.12). Catalysed by glyceraldehyde 3-phosphate dehydrogenase (phosphorylating): gap (NP064_07145).
D-Glyceraldehyde 3-phosphate + D-Fructose 6-phosphate <=> D-Erythrose 4-phosphate + D-Xylulose 5-phosphate. D-Fructose 6-phosphate + D-Glyceraldehyde 3-phosphate <=> D-Erythrose 4-phosphate + D-Xylulose 5-phosphate (R01067, EC 2.2.1.1). Catalysed by transketolase: tkt (NP064_07200), NP064_14840.
D-Glyceraldehyde 3-phosphate + Sedoheptulose 7-phosphate <=> D-Xylulose 5-phosphate + D-Ribose 5-phosphate. Sedoheptulose 7-phosphate + D-Glyceraldehyde 3-phosphate <=> D-Ribose 5-phosphate + D-Xylulose 5-phosphate (R01641, EC 2.2.1.1). Catalysed by transketolase: tkt, NP064_14840.
D-Ribose 5-phosphate <=> 5-Phospho-alpha-D-ribose 1-diphosphate. ATP + D-Ribose 5-phosphate <=> AMP + 5-Phospho-alpha-D-ribose 1-diphosphate (R01049, EC 2.7.6.1). Catalysed by ribose-phosphate pyrophosphokinase: NP064_03905.
D-Ribose 5-phosphate <=> D-Ribulose 5-phosphate (R01056, EC 5.3.1.6). Catalysed by ribose 5-phosphate isomerase B: NP064_10770.
D-Glyceraldehyde 3-phosphate + Sedoheptulose 7-phosphate <=> D-Erythrose 4-phosphate + D-Fructose 6-phosphate. Sedoheptulose 7-phosphate + D-Glyceraldehyde 3-phosphate <=> D-Erythrose 4-phosphate + D-Fructose 6-phosphate (R08575, EC 2.2.1.2). Catalysed by transaldolase: tal (NP064_07195).
D-Fructose 6-phosphate <=> D-Fructose 1,6-bisphosphate. Diphosphate + D-Fructose 6-phosphate <=> Orthophosphate + D-Fructose 1,6-bisphosphate (R00764, EC 2.7.1.90). Catalysed by diphosphate-dependent phosphofructokinase: NP064_08860; ATP-dependent phosphofructokinase / diphosphate-dependent phosphofructokinase: NP064_07050.
L-2-Aminoadipate <=> 2-Oxoadipate. L-2-Aminoadipate + 2-Oxoglutarate <=> 2-Oxoadipate + L-Glutamate (R01939, EC 2.6.1.39). Catalysed by 2-aminoadipate transaminase: NP064_16565.
2-Oxoadipate <=> Glutaryl-CoA. 2-Oxoadipate + CoA + NAD+ <=> Glutaryl-CoA + CO2 + NADH + H+ (R01933, EC 1.2.1.-). Catalysed by dihydrolipoyl dehydrogenase: lpdA.
Glutaryl-CoA <=> Crotonoyl-CoA. Glutaryl-CoA + Electron-transferring flavoprotein <=> Crotonoyl-CoA + Reduced electron-transferring flavoprotein + CO2 (R02488, EC 1.3.8.6). Catalysed by glutaryl-CoA dehydrogenase: NP064_05055.
Deacetylcephalosporin C <=> Cephalosporin C. Cephalosporin C + H2O <=> Deacetylcephalosporin C + Acetate (R03062, EC 3.1.1.41). Catalysed by cephalosporin-C deacetylase: NP064_04160.
Indole <=> L-Tryptophan. L-Serine + Indole <=> L-Tryptophan + H2O (R00674, EC 4.2.1.20). Catalysed by tryptophan synthase alpha chain: trpA; tryptophan synthase beta chain: trpB; tryptophan synthase beta chain: NP064_15940.
L-Arginine <=> Urea + L-Ornithine. L-Arginine + H2O <=> L-Ornithine + Urea (R00551, EC 3.5.3.1). Catalysed by arginase: NP064_04600, NP064_16275.
Urea-1-carboxylate <=> CO2. Urea-1-carboxylate + H2O <=> 2 CO2 + 2 Ammonia (R00005, EC 3.5.1.54). Catalysed by allophanate hydrolase: atzF (NP064_02095).
Agmatine <=> Putrescine. Agmatine + H2O <=> Putrescine + Urea (R01157, EC 3.5.3.11). Catalysed by agmatinase: speB (NP064_14625), speB (NP064_14630).
Propanoyl-CoA <=> (S)-Methylmalonyl-CoA. ATP + Propanoyl-CoA + HCO3- <=> ADP + Orthophosphate + (S)-Methylmalonyl-CoA (R01859, EC 6.4.1.3). Catalysed by acetyl-CoA/propionyl-CoA/long-chain acyl-CoA carboxylase, biotin carboxylase, biotin carboxyl carrier protein: NP064_04630; propionyl-CoA/long-chain acyl-CoA carboxylase carboxyl transferase subunit: NP064_04660.
Prephenate <=> 3-(4-Hydroxyphenyl)pyruvate. Prephenate + NAD+ <=> 3-(4-Hydroxyphenyl)pyruvate + CO2 + NADH + H+ (R01728, EC 1.3.1.12). Catalysed by prephenate dehydrogenase: NP064_07235.
Isocitrate <=> Oxalosuccinate. Isocitrate + NADP+ <=> Oxalosuccinate + NADPH + H+ (R01899, EC 1.1.1.42). Catalysed by isocitrate dehydrogenase: NP064_13175.
Oxalosuccinate <=> 2-Oxoglutarate. Oxalosuccinate <=> 2-Oxoglutarate + CO2 (R00268, EC 1.1.1.42). Catalysed by isocitrate dehydrogenase: NP064_13175.
(S)-Malate <=> Oxaloacetate. (S)-Malate + Quinone <=> Oxaloacetate + Hydroquinone (R00361, EC 1.1.5.4). Catalysed by malate dehydrogenase (quinone): mqo (NP064_12410).
(S)-Malate <=> Fumarate. (S)-Malate <=> Fumarate + H2O (R01082, EC 4.2.1.2). Catalysed by fumarate hydratase, class II: NP064_04265.
D-Glucose 1-phosphate <=> alpha-D-Glucose 6-phosphate (R00959, EC 5.4.2.2). Catalysed by phosphoglucomutase: pgm (NP064_00715).
alpha-D-Glucose 6-phosphate <=> beta-D-Glucose 6-phosphate (R02739, EC 5.3.1.9). Catalysed by glucose-6-phosphate isomerase: pgi (NP064_11090).
beta-D-Glucose 6-phosphate <=> D-Glucono-1,5-lactone 6-phosphate. beta-D-Glucose 6-phosphate + NADP+ <=> D-Glucono-1,5-lactone 6-phosphate + NADPH + H+ (R02736, EC 1.1.1.363, 1.1.1.49). Catalysed by glucose-6-phosphate 1-dehydrogenase: zwf (NP064_07190).
D-Glucono-1,5-lactone 6-phosphate <=> 6-Phospho-D-gluconate. D-Glucono-1,5-lactone 6-phosphate + H2O <=> 6-Phospho-D-gluconate (R02035, EC 3.1.1.31). Catalysed by 6-phosphogluconolactonase: pgl (NP064_07180).
6-Phospho-D-gluconate <=> D-Ribulose 5-phosphate. 6-Phospho-D-gluconate + NADP+ <=> D-Ribulose 5-phosphate + CO2 + NADPH + H+ (R01528, EC 1.1.1.44). Catalysed by 6-phosphogluconate dehydrogenase: gnd (NP064_00015), gndA (NP064_08615).
6-Phospho-D-gluconate <=> D-Ribulose 5-phosphate. 6-Phospho-D-gluconate + NAD+ <=> D-Ribulose 5-phosphate + CO2 + NADH + H+ (R10221, EC 1.1.1.343). Catalysed by 6-phosphogluconate dehydrogenase: gnd, gndA.
beta-D-Glucose 6-phosphate <=> D-Glucono-1,5-lactone 6-phosphate. beta-D-Glucose 6-phosphate + NAD+ <=> D-Glucono-1,5-lactone 6-phosphate + NADH + H+ (R10907, EC 1.1.1.363). Catalysed by glucose-6-phosphate 1-dehydrogenase: zwf.
alpha-D-Glucose 6-phosphate <=> beta-D-Fructose 6-phosphate (R02740, EC 5.3.1.9). Catalysed by glucose-6-phosphate isomerase: pgi.
alpha-D-Glucose 6-phosphate <=> D-Fructose 6-phosphate (R13199, EC 5.3.1.9). Catalysed by glucose-6-phosphate isomerase: pgi.
D-Glucose 1-phosphate <=> D-Glucose 6-phosphate (R08639, EC 5.4.2.2). Catalysed by phosphoglucomutase: pgm.
D-Glucose 6-phosphate <=> D-Glucose. ATP + D-Glucose <=> ADP + D-Glucose 6-phosphate (R00299, EC 2.7.1.2). Catalysed by glucokinase: NP064_08875, NP064_11040.
D-Gluconic acid <=> 6-Phospho-D-gluconate. ATP + D-Gluconic acid <=> ADP + 6-Phospho-D-gluconate (R01737, EC 2.7.1.12). Catalysed by gluconokinase: NP064_00700.
D-Glucose 6-phosphate <=> D-Fructose 6-phosphate (R00771, EC 5.3.1.9). Catalysed by glucose-6-phosphate isomerase: pgi.
D-Glucose 6-phosphate <=> 1D-myo-Inositol 3-phosphate (R07324, EC 5.5.1.4). Catalysed by myo-inositol-1-phosphate synthase: NP064_16450.
1D-myo-Inositol 3-phosphate <=> myo-Inositol. 1D-myo-Inositol 3-phosphate + H2O <=> myo-Inositol + Orthophosphate (R01187, EC 3.1.3.25). Catalysed by myo-inositol-1(or 4)-monophosphatase: NP064_08750.
Starch <=> D-Glucose 1-phosphate. Starch + Orthophosphate <=> Amylose + D-Glucose 1-phosphate (R02111, EC 2.4.1.1). Catalysed by glycogen phosphorylase: glgP (NP064_05135); 4-alpha-glucanotransferase: malQ (NP064_10800).
Starch <=> Maltose + Dextrin. Starch <=> Dextrin + Maltose (R02112, EC 3.2.1.1, 3.2.1.133). Catalysed by cyclomaltodextrinase / maltogenic alpha-amylase / neopullulanase: NP064_05725; maltose alpha-D-glucosyltransferase / alpha-amylase: treS (NP064_05125).
Maltodextrin <=> Maltose. Maltodextrin + H2O <=> Maltose (R11262, EC 3.2.1.1, 3.2.1.133). Catalysed by cyclomaltodextrinase / maltogenic alpha-amylase / neopullulanase: NP064_05725; maltose alpha-D-glucosyltransferase / alpha-amylase: treS.
L-Homoserine <=> O-Succinyl-L-homoserine. Succinyl-CoA + L-Homoserine <=> CoA + O-Succinyl-L-homoserine (R01777, EC 2.3.1.46). Catalysed by homoserine O-acetyltransferase/O-succinyltransferase: NP064_02630.
O-Succinyl-L-homoserine <=> Succinate + L-Cystathionine. O-Succinyl-L-homoserine + L-Cysteine <=> L-Cystathionine + Succinate (R03260, EC 2.5.1.48). Catalysed by cystathionine gamma-synthase: NP064_04190, NP064_05475.
Succinate <=> Succinyl-CoA. ATP + Succinate + CoA <=> ADP + Orthophosphate + Succinyl-CoA (R00405, EC 6.2.1.5). Catalysed by succinyl-CoA synthetase alpha subunit: sucD (NP064_13215); succinyl-CoA synthetase beta subunit: sucC (NP064_13220).
Succinate <=> Fumarate. Quinone + Succinate <=> Hydroquinone + Fumarate (R02164, EC 1.3.5.1). Catalysed by succinate dehydrogenase flavoprotein subunit: NP064_02145, sdhA (NP064_04525), NP064_08000; succinate dehydrogenase iron-sulfur subunit: NP064_04520, NP064_07995; succinate dehydrogenase cytochrome b subunit: sdhC (NP064_04535), NP064_08005; succinate dehydrogenase membrane anchor subunit: sdhD (NP064_04530).
L-Threonine <=> Glycine. L-Threonine <=> Glycine + Acetaldehyde (R00751, EC 4.1.2.48). Catalysed by threonine aldolase: NP064_08400.
L-Threonine <=> 2-Oxobutanoate. L-Threonine <=> 2-Oxobutanoate + Ammonia (R00996, EC 4.3.1.19). Catalysed by threonine dehydratase: ilvA.
Penicillin <=> 6-Aminopenicillanate. Penicillin + H2O <=> Carboxylate + 6-Aminopenicillanate (R02170, EC 3.5.1.11). Catalysed by penicillin G amidase: NP064_03775.
Fe-coproporphyrin III <=> Coproporphyrin III. Fe-coproporphyrin III + 2 H+ <=> Coproporphyrin III + Fe2+ (R11329, EC 4.99.1.9). Catalysed by protoporphyrin/coproporphyrin ferrochelatase: NP064_12305.
Aminofructose 6-phosphate <=> Iminoerythrose 4-phosphate. Aminofructose 6-phosphate + D-Ribose 5-phosphate <=> Iminoerythrose 4-phosphate + Sedoheptulose 7-phosphate (R06590, EC 2.2.1.1). Catalysed by transketolase: tkt, NP064_14840.
AMP <=> ADP. ATP + AMP <=> 2 ADP (R00127, EC 2.7.4.3). Catalysed by adenylate kinase: NP064_13580.
IMP <=> 1-(5'-Phosphoribosyl)-5-formamido-4-imidazolecarboxamide. IMP + H2O <=> 1-(5'-Phosphoribosyl)-5-formamido-4-imidazolecarboxamide (R01127, EC 3.5.4.10). Catalysed by phosphoribosylaminoimidazolecarboxamide formyltransferase / IMP cyclohydrolase: purH (NP064_13195).
IMP <=> Xanthosine 5'-phosphate. IMP + NAD+ + H2O <=> Xanthosine 5'-phosphate + NADH + H+ (R01130, EC 1.1.1.205). Catalysed by IMP dehydrogenase: NP064_13340, guaB (NP064_13360).
Xanthosine 5'-phosphate <=> Xanthine. Xanthosine 5'-phosphate + Diphosphate <=> Xanthine + 5-Phospho-alpha-D-ribose 1-diphosphate (R02142, EC 2.4.2.8). Catalysed by hypoxanthine phosphoribosyltransferase: hpt (NP064_02670).
Xanthosine 5'-phosphate <=> Xanthosine. Xanthosine 5'-phosphate + H2O <=> Xanthosine + Orthophosphate (R02719, EC 3.1.3.5). Catalysed by 5'-nucleotidase: NP064_00975; 5'/3'-nucleotidase: NP064_01550.
Xanthosine <=> Xanthine. Xanthosine + Orthophosphate <=> Xanthine + alpha-D-Ribose 1-phosphate (R02297, EC 2.4.2.1). Catalysed by purine-nucleoside phosphorylase: NP064_04610.
Sulfate <=> Adenylyl sulfate. ATP + Sulfate <=> Diphosphate + Adenylyl sulfate (R00529, EC 2.7.7.4). Catalysed by sulfate adenylyltransferase subunit 1: NP064_08545; sulfate adenylyltransferase subunit 2: cysD (NP064_08540).
(S)-Lactate <=> Pyruvate. (S)-Lactate + NAD+ <=> Pyruvate + NADH + H+ (R00703, EC 1.1.1.27). Catalysed by L-lactate dehydrogenase: NP064_09935.
Ethanol <=> Acetaldehyde. Ethanol + NAD+ <=> Acetaldehyde + NADH + H+ (R00754, EC 1.1.1.1). Catalysed by acetaldehyde dehydrogenase / alcohol dehydrogenase: adhE (NP064_04700); alcohol dehydrogenase, propanol-preferring: NP064_01155, NP064_08475.
5-Phosphoribosylamine <=> 5-Phospho-alpha-D-ribose 1-diphosphate. 5-Phosphoribosylamine + Diphosphate + L-Glutamate <=> L-Glutamine + 5-Phospho-alpha-D-ribose 1-diphosphate + H2O (R01072, EC 2.4.2.14). Catalysed by amidophosphoribosyltransferase: purF (NP064_01425).
L-Leucine <=> 4-Methyl-2-oxopentanoate. L-Leucine + 2-Oxoglutarate <=> 4-Methyl-2-oxopentanoate + L-Glutamate (R01090, EC 2.6.1.42). Catalysed by branched-chain amino acid aminotransferase: NP064_05300, NP064_07660.
Butanoyl-CoA <=> Crotonoyl-CoA. Butanoyl-CoA + FAD <=> FADH2 + Crotonoyl-CoA (R01175, EC 1.3.3.6, 1.3.8.1, 1.3.8.7). Catalysed by acyl-CoA oxidase: NP064_01350; butyryl-CoA dehydrogenase: NP064_08220; acyl-CoA dehydrogenase: NP064_05035.
alpha-D-Glucose <=> beta-D-Glucose (R01602, EC 5.1.3.3). Catalysed by aldose 1-epimerase: NP064_11600, NP064_15520.
beta-D-Glucose <=> beta-D-Glucose 6-phosphate. ATP + beta-D-Glucose <=> ADP + beta-D-Glucose 6-phosphate (R01600, EC 2.7.1.2). Catalysed by glucokinase: NP064_08875, NP064_11040.
beta-D-Glucose <=> beta-D-Glucose 6-phosphate. Polyphosphate + beta-D-Glucose <=> Polyphosphate + beta-D-Glucose 6-phosphate (R02187, EC 2.7.1.63). Catalysed by polyphosphate glucokinase: NP064_06275, NP064_13525.
Apo-[acyl-carrier protein] <=> Acyl-carrier protein. CoA + Apo-[acyl-carrier protein] <=> Adenosine 3',5'-bisphosphate + Acyl-carrier protein (R01625, EC 2.7.8.7). Catalysed by holo-[acyl-carrier protein] synthase: NP064_13445.
alpha-D-Glucose <=> alpha-D-Glucose 6-phosphate. ATP + alpha-D-Glucose <=> ADP + alpha-D-Glucose 6-phosphate (R01786, EC 2.7.1.2). Catalysed by glucokinase: NP064_08875, NP064_11040.
alpha-D-Glucose <=> alpha-D-Glucose 6-phosphate. Polyphosphate + alpha-D-Glucose <=> Polyphosphate + alpha-D-Glucose 6-phosphate (R02189, EC 2.7.1.63). Catalysed by polyphosphate glucokinase: NP064_06275, NP064_13525.
N-Acetylornithine <=> N-Acetyl-L-glutamate 5-semialdehyde. N-Acetylornithine + 2-Oxoglutarate <=> N-Acetyl-L-glutamate 5-semialdehyde + L-Glutamate (R02283, EC 2.6.1.11). Catalysed by acetylornithine/N-succinyldiaminopimelate aminotransferase: NP064_09565.
Prunasin <=> Mandelonitrile. Prunasin + H2O <=> Mandelonitrile + D-Glucose (R02558, EC 3.2.1.21). Catalysed by beta-glucosidase: NP064_00935, NP064_03895, NP064_04880, NP064_16210; beta-glucosidase: NP064_04915.
Long-chain alcohol <=> Wax ester. Long-chain acyl-CoA + Long-chain alcohol <=> CoA + Wax ester (R13459, EC 2.3.1.75). Catalysed by wax synthase / diacylglycerol O-acyltransferase: NP064_01925.
Prunasin <=> Amygdalin. Prunasin + D-Glucose <=> Amygdalin + H2O (R02985, EC 3.2.1.21). Catalysed by beta-glucosidase: NP064_00935, NP064_03895, NP064_04880, NP064_16210; beta-glucosidase: NP064_04915.
(S)-2-Methylbutanoyl-CoA <=> 2-Methylbut-2-enoyl-CoA. (S)-2-Methylbutanoyl-CoA + Acceptor <=> 2-Methylbut-2-enoyl-CoA + Reduced acceptor (R03172, EC 1.3.8.1, 1.3.8.7). Catalysed by butyryl-CoA dehydrogenase: NP064_08220; acyl-CoA dehydrogenase: NP064_05035.
Links (S)-2-Methylbutanoyl-CoA and CoA. (S)-2-Methylbutanoyl-CoA + Enzyme N6-(dihydrolipoyl)lysine <=> CoA + [Dihydrolipoyllysine-residue (2-methylpropanoyl)transferase] S-(2-methylbutanoyl)dihydrolipoyllysine (R03174, EC 2.3.1.168). Catalysed by 2-oxoisovalerate dehydrogenase E2 component (dihydrolipoyl transacylase): NP064_15725.
5-Phosphoribosylamine <=> 5'-Phosphoribosylglycinamide. ATP + 5-Phosphoribosylamine + Glycine <=> ADP + Orthophosphate + 5'-Phosphoribosylglycinamide (R04144, EC 6.3.4.13). Catalysed by phosphoribosylamine---glycine ligase: purD (NP064_01110).
5'-Phosphoribosylglycinamide <=> 5'-Phosphoribosyl-N-formylglycinamide. 10-Formyltetrahydrofolate + 5'-Phosphoribosylglycinamide <=> Tetrahydrofolate + 5'-Phosphoribosyl-N-formylglycinamide (R04325, EC 2.1.2.2). Catalysed by phosphoribosylglycinamide formyltransferase 1: purN (NP064_13200).
5'-Phosphoribosyl-N-formylglycinamide <=> 2-(Formamido)-N1-(5'-phosphoribosyl)acetamidine. ATP + 5'-Phosphoribosyl-N-formylglycinamide + L-Glutamine + H2O <=> ADP + Orthophosphate + 2-(Formamido)-N1-(5'-phosphoribosyl)acetamidine + L-Glutamate (R04463, EC 6.3.5.3). Catalysed by phosphoribosylformylglycinamidine synthase subunit PurS: purS (NP064_01170); phosphoribosylformylglycinamidine synthase subunit PurQ / glutaminase: purQ; phosphoribosylformylglycinamidine synthase subunit PurL: purL (NP064_01385).
2-(Formamido)-N1-(5'-phosphoribosyl)acetamidine <=> Aminoimidazole ribotide. ATP + 2-(Formamido)-N1-(5'-phosphoribosyl)acetamidine <=> ADP + Orthophosphate + Aminoimidazole ribotide (R04208, EC 6.3.3.1). Catalysed by phosphoribosylformylglycinamidine cyclo-ligase: purM (NP064_01430).
Aminoimidazole ribotide <=> 5-Carboxyamino-1-(5-phospho-D-ribosyl)imidazole. ATP + Aminoimidazole ribotide + HCO3- <=> ADP + Orthophosphate + 5-Carboxyamino-1-(5-phospho-D-ribosyl)imidazole (R07404, EC 6.3.4.18). Catalysed by 5-(carboxyamino)imidazole ribonucleotide synthase: NP064_12120.
5-Carboxyamino-1-(5-phospho-D-ribosyl)imidazole <=> 1-(5-Phospho-D-ribosyl)-5-amino-4-imidazolecarboxylate (R07405, EC 5.4.99.18). Catalysed by 5-(carboxyamino)imidazole ribonucleotide mutase: purE (NP064_12115).
1-(5-Phospho-D-ribosyl)-5-amino-4-imidazolecarboxylate <=> 1-(5'-Phosphoribosyl)-5-amino-4-(N-succinocarboxamide)-imidazole. ATP + 1-(5-Phospho-D-ribosyl)-5-amino-4-imidazolecarboxylate + L-Aspartate <=> ADP + Orthophosphate + 1-(5'-Phosphoribosyl)-5-amino-4-(N-succinocarboxamide)-imidazole (R04591, EC 6.3.2.6). Catalysed by phosphoribosylaminoimidazole-succinocarboxamide synthase: NP064_01115.
1-(5'-Phosphoribosyl)-5-amino-4-(N-succinocarboxamide)-imidazole <=> 1-(5'-Phosphoribosyl)-5-amino-4-imidazolecarboxamide. 1-(5'-Phosphoribosyl)-5-amino-4-(N-succinocarboxamide)-imidazole <=> Fumarate + 1-(5'-Phosphoribosyl)-5-amino-4-imidazolecarboxamide (R04559, EC 4.3.2.2). Catalysed by adenylosuccinate lyase: purB (NP064_15795).
1-(5'-Phosphoribosyl)-5-amino-4-imidazolecarboxamide <=> 1-(5'-Phosphoribosyl)-5-formamido-4-imidazolecarboxamide. 10-Formyltetrahydrofolate + 1-(5'-Phosphoribosyl)-5-amino-4-imidazolecarboxamide <=> Tetrahydrofolate + 1-(5'-Phosphoribosyl)-5-formamido-4-imidazolecarboxamide (R04560, EC 2.1.2.3). Catalysed by phosphoribosylaminoimidazolecarboxamide formyltransferase / IMP cyclohydrolase: purH.
5'-Phosphoribosylglycinamide <=> 5'-Phosphoribosyl-N-formylglycinamide. Formate + ATP + 5'-Phosphoribosylglycinamide <=> ADP + Orthophosphate + 5'-Phosphoribosyl-N-formylglycinamide (R06974, EC 6.3.1.21). Catalysed by phosphoribosylglycinamide formyltransferase 2: purT (NP064_12520).
2-Octaprenyl-6-methoxy-1,4-benzoquinone <=> 2-Octaprenyl-3-methyl-6-methoxy-1,4-benzoquinone. 2-Octaprenyl-6-methoxy-1,4-benzoquinone + S-Adenosyl-L-methionine <=> 2-Octaprenyl-3-methyl-6-methoxy-1,4-benzoquinone + S-Adenosyl-L-homocysteine (R04990). Catalysed by demethylmenaquinone methyltransferase / 2-methoxy-6-polyprenyl-1,4-benzoquinol methylase: NP064_14055.
dTDP-6-deoxy-beta-L-talose <=> dTDP-L-rhamnose (R10279, EC 5.1.3.25). Catalysed by dTDP-L-rhamnose 4-epimerase: NP064_11970.
Very-long-chain acyl-CoA <=> Very-long-chain alpha-carboxyacyl-CoA. ATP + Very-long-chain acyl-CoA + HCO3- <=> ADP + Orthophosphate + Very-long-chain alpha-carboxyacyl-CoA (R13256, EC 6.4.1.-). Catalysed by acetyl-CoA/propionyl-CoA/long-chain acyl-CoA carboxylase, biotin carboxylase, biotin carboxyl carrier protein: NP064_04630; propionyl-CoA/long-chain acyl-CoA carboxylase carboxyl transferase subunit: NP064_04660.
Bilirubin <=> Biliverdin. Bilirubin + Oxidised coenzyme F420-(gamma-Glu)n <=> Biliverdin + Reduced coenzyme F420-(gamma-Glu)n (R12481, EC 1.3.98.-). Catalysed by F420H(2)-dependent biliverdin reductase: NP064_09720.
Links Very-long-chain acyl-[acyl-carrier protein] and Very-long-chain trans-2-enoyl-[acyl-carrier protein]. Very-long-chain acyl-[acyl-carrier protein] + NAD+ <=> Very-long-chain trans-2-enoyl-[acyl-carrier protein] + NADH + H+ (R13265, EC 1.3.1.118). Catalysed by meromycolic acid enoyl-[acyl-carrier protein] reductase: fabI.
UDP-glucose <=> D-Glucose 1-phosphate. UTP + D-Glucose 1-phosphate <=> Diphosphate + UDP-glucose (R00289, EC 2.7.7.9). Catalysed by UTP--glucose-1-phosphate uridylyltransferase: galU (NP064_03785).
D-Fructose <=> D-Fructose 6-phosphate. ATP + D-Fructose <=> ADP + D-Fructose 6-phosphate (R00760, EC 2.7.1.4). Catalysed by fructokinase: NP064_04300, NP064_07325.
Sucrose <=> D-Fructose. Sucrose + H2O <=> D-Fructose + D-Glucose (R00801, EC 3.2.1.20). Catalysed by alpha-glucosidase: NP064_06080, NP064_06105.
UDP-glucose <=> alpha,alpha'-Trehalose 6-phosphate. UDP-glucose + alpha-D-Glucose 6-phosphate <=> UDP + alpha,alpha'-Trehalose 6-phosphate (R02737, EC 2.4.1.15). Catalysed by trehalose 6-phosphate synthase: NP064_02975.
alpha,alpha'-Trehalose 6-phosphate <=> alpha,alpha-Trehalose. alpha,alpha'-Trehalose 6-phosphate + H2O <=> alpha,alpha-Trehalose + Orthophosphate (R02778, EC 3.1.3.12). Catalysed by trehalose 6-phosphate phosphatase: otsB (NP064_02970).
Links UDP-glucose and UDP-6-sulfoquinovose. UDP-glucose + Sulfite <=> UDP-6-sulfoquinovose + H2O (R05775, EC 3.13.1.1). Catalysed by UDP-sulfoquinovose synthase: NP064_11395.
(S)-3-Methyl-2-oxopentanoic acid + Enzyme N6-(lipoyl)lysine <=> [Dihydrolipoyllysine-residue (2-methylpropanoyl)transferase] S-(2-methylbutanoyl)dihydrolipoyllysine + CO2 (R04225, EC 1.2.4.4). Catalysed by 2-oxoisovalerate dehydrogenase E1 component subunit alpha: pdhA (NP064_15735); 2-oxoisovalerate dehydrogenase E1 component subunit beta: NP064_15730.
Enzyme N6-(dihydrolipoyl)lysine + NAD+ <=> Enzyme N6-(lipoyl)lysine + NADH + H+ (R07618, EC 1.8.1.4). Catalysed by dihydrolipoyl dehydrogenase: lpdA.
Long-chain acyl-[acyl-carrier protein] + NAD+ <=> Long-chain trans-2-enoyl-[acyl-carrier protein] + NADH + H+ (R13261, EC 1.3.1.118). Catalysed by meromycolic acid enoyl-[acyl-carrier protein] reductase: fabI.

The pathway described above: Biosynthesis of secondary metabolites - Cellulomonas chengniuliangii
KEGG pathway cche01110

Modules complete in this genome:
Valine/isoleucine biosynthesis, pyruvate => valine / 2-oxobutanoate => isoleucine (M00019)
Cysteine biosynthesis, serine => cysteine (M00021)
C10-C20 isoprenoid biosynthesis, bacteria (M00364)
C10-C20 isoprenoid biosynthesis, archaea (M00365)
Histidine biosynthesis, PRPP => histidine (M00026)
Glyoxylate cycle (M00012)
Pantothenate biosynthesis, valine/L-aspartate => pantothenate (M00119)
Threonine biosynthesis, aspartate => homoserine => threonine (M00018)
C5 isoprenoid biosynthesis, non-mevalonate pathway (M00096)
Leucine biosynthesis, 2-oxoisovalerate => 2-oxoisocaproate (M00432)
dTDP-L-Rha biosynthesis, Glc-1P => dTDP-L-Rha (M00793)
Ornithine-ammonia cycle (M00978)

Related pathways:
Glycolysis / Gluconeogenesis; Citrate cycle (TCA cycle); Pentose phosphate pathway; Ascorbate and aldarate metabolism; Mycolic acid biosynthesis; Ubiquinone and other terpenoid-quinone biosynthesis; Arginine biosynthesis; Purine metabolism; Alanine, aspartate and glutamate metabolism; Glycine, serine and threonine metabolism; Monobactam biosynthesis; Cysteine and methionine metabolism; Valine, leucine and isoleucine degradation; Valine, leucine and isoleucine biosynthesis; Lysine biosynthesis; Penicillin and cephalosporin biosynthesis; Carbapenem biosynthesis; Histidine metabolism; Tryptophan metabolism; Phenylalanine, tyrosine and tryptophan biosynthesis; Novobiocin biosynthesis; Cyanoamino acid metabolism; Starch and sucrose metabolism; Streptomycin biosynthesis; Polyketide sugar unit biosynthesis; Acarbose and validamycin biosynthesis; Glycerophospholipid metabolism; alpha-Linolenic acid metabolism; Glyoxylate and dicarboxylate metabolism; Butanoate metabolism; Riboflavin metabolism; Pantothenate and CoA biosynthesis; Porphyrin metabolism; Terpenoid backbone biosynthesis; Biosynthesis of various plant secondary metabolites
